Alanine and aspartate metabolism in Enterococcus faecalis CH570
Subsystem of AGORA2 Enterococcus faecalis CH570, a genome-scale metabolic model of Enterococcus faecalis CH570, version 2.01. It holds 6 reactions and 7 genes.

- L-alanine + glyoxylate → Glycine + Pyruvate in the cytosol. Alanine glyoxylate aminotransferase (irreversible) (EC 2.6.1.44), encoded by UM5_RS18800 and UM5_RS18800.
- L-alanine ⇌ D-alanine in the cytosol. Alanine Racemase (EC 5.1.1.1), encoded by 1158656.3.874.peg.
- 2 D-alanine + ATP → ADP + D-Alanyl-D-alanine + H+ + phosphate in the cytosol. D-alanine--D-alanine ligase (EC 6.3.2.4), no gene assigned.
- N(omega)-(L-Arginino)succinate ⇌ L-arginine + Fumarate in the cytosol. Argininosuccinate Lyase (EC 4.3.2.1), encoded by 1158656.3.2219_25.peg.
- L-asparagine + H2O → L-aspartate + Ammonium in the cytosol. L-Asparagine Amidohydrolase / Cyanoamino Acid Metabolism / Nitrogen Metabolism Ec:3.5.1.1 Ec:3.5.1.38, encoded by 1158656.3.1178_15.peg.
- 2-Oxoglutarate + L-aspartate ⇌ L-glutamate + Oxaloacetate in the cytosol. Aspartate Transaminase (EC 2.6.1.1), encoded by 1158656.3.2229.peg or 1158656.3.230.peg or 1158656.3.915.peg.